EMBL GEMs endosymbiont of unidentified scaly snail isolate Monju: Lipopolysaccharide Biosynthesis / Recycling
Organism: endosymbiont of unidentified scaly snail isolate Monju
21 reactions and 15 genes.
The model file names no subsystems; reactions are grouped by the subsystem or pathway that their identifiers have in BiGG, VMH, KEGG or MetaCyc, so a group may be only a fragment of its pathway.

reaction | equation | compartment | EC | gene rule | PMID
KDOPS: 3-deoxy -D-manno-octulosonic -acid 8-phosphate synthase | D-Arabinose 5-phosphate + H2O + Phosphoenolpyruvate → 3-Deoxy-D-manno-octulosonate 8-phosphate + Phosphate | cytosol | 2.5.1.55 | WP_043107962.1 | -
KDOPP: 3-deoxy-manno-octulosonate-8-phosphatase | H2O + 3-Deoxy-D-manno-octulosonate 8-phosphate → 3-Deoxy-D-manno-2-octulosonate + Phosphate | cytosol | 3.1.3.45 | WP_043108835.1 | -
KDOCT2: 3-deoxy-manno-octulosonate cytidylyltransferase | CTP + 3-Deoxy-D-manno-2-octulosonate → CMP-3-deoxy-D-manno-octulosonate + Diphosphate | cytosol | 2.7.7.38 | WP_043107768.1 | -
MOAT: 3-deoxy-D-manno-octulosonic acid transferase | CMP-3-deoxy-D-manno-octulosonate + 2,3,2'3'-Tetrakis(beta-hydroxymyristoyl)-D-glucosaminyl-1,6-beta-D-glucosamine 1,4'-bisphosphate → CMP + H+ + KDO-lipid IV(A) | cytosol | 2.4.99.12 | WP_052199495.1 | -
MOAT2: 3-deoxy-D-manno-octulosonic acid transferase | CMP-3-deoxy-D-manno-octulosonate + KDO-lipid IV(A) → CMP + H+ + KDO(2)-lipid IV(A) | cytosol | 2.4.99.13 | WP_052199495.1 | -
EDTXS1: Endotoxin Synthesis (lauroyl transferase) | Dodecanoyl-ACP (n-C12:0ACP) + KDO(2)-lipid IV(A) → Acyl carrier protein + KDO(2)-lipid IV(A) with laurate | cytosol | 2.3.1.241 | WP_043108533.1 | -
UAGAAT: UDP-N-acetylglucosamine acyltransferase | (R)-3-Hydroxytetradecanoyl-[acyl-carrier protein] + UDP-N-acetyl-D-glucosamine ⇌ Acyl carrier protein + UDP-3-O-(3-hydroxytetradecanoyl)-N-acetylglucosamine | cytosol | 2.3.1.129 | WP_043107413.1 or (WP_043107413.1 and WP_043107819.1) | -
UHGADA: UDP-3-O-acetylglucosamine deacetylase | H2O + UDP-3-O-(3-hydroxytetradecanoyl)-N-acetylglucosamine → Acetate + UDP-3-O-(3-hydroxytetradecanoyl)-D-glucosamine | cytosol | 3.5.1.108 | WP_043107108.1 | -
U23GAAT: UDP-3-O-(3-hydroxymyristoyl)glucosamine acyltransferase | (R)-3-Hydroxytetradecanoyl-[acyl-carrier protein] + UDP-3-O-(3-hydroxytetradecanoyl)-D-glucosamine → Acyl carrier protein + H+ + UDP-2,3-bis(3-hydroxytetradecanoyl)glucosamine | cytosol | 2.3.1.191 | WP_043107411.1 | -
LPADSS: Lipid A disaccaride synthase | 2,3-Bis(3-hydroxytetradecanoyl)-beta-D-glucosaminyl 1-phosphate + UDP-2,3-bis(3-hydroxytetradecanoyl)glucosamine → H+ + Lipid A Disaccharide + UDP | cytosol | 2.4.1.182 | WP_043107414.1 | -
TDSK: Tetraacyldisaccharide 4'kinase | ATP + Lipid A Disaccharide → ADP + H+ + 2,3,2'3'-Tetrakis(beta-hydroxymyristoyl)-D-glucosaminyl-1,6-beta-D-glucosamine 1,4'-bisphosphate | cytosol | 2.7.1.130 | WP_081999994.1 | -
USHD: UDP-sugar hydrolase | H2O + UDP-2,3-bis(3-hydroxytetradecanoyl)glucosamine → 2 H+ + 2,3-Bis(3-hydroxytetradecanoyl)-beta-D-glucosaminyl 1-phosphate + UMP | cytosol | 3.6.1.54 | WP_052199300.1 | -
EDTXS2: Endotoxin Synthesis (myristoyl transferase) | KDO(2)-lipid IV(A) with laurate + Myristoyl-ACP (n-C14:0ACP) → Acyl carrier protein + KDO(2)-lipid (A) | cytosol | 2.3.1.243 | - | -
LIPAabcpp: Lipid A transport via ABC system (periplasm) | ATP [cytosol] + H2O [cytosol] + KDO(2)-lipid (A) [cytosol] → ADP [cytosol] + H+ [cytosol] + Phosphate [cytosol] + KDO(2)-lipid (A) [periplasm] | several | - | WP_052199496.1 or WP_081999730.1 | -
PETNT161pp: Phosphoethanolamine transferase (c-C16:1) | KDO(2)-lipid (A) + Phosphatidylethanolamine (dihexadec-9enoyl, n-C16:1) → 1,2-Diacyl-sn-glycerol (dihexadec-9-enoyl, n-C16:1) + Phosphoethanolamine KDO(2)-lipid (A) | periplasm | - | WP_043108555.1 | -
ENLIPAtex: Phosphoethanolamine lipid A transport via vector (periplasm to extracellular) | Phosphoethanolamine KDO(2)-lipid (A) [periplasm] → Phosphoethanolamine KDO(2)-lipid (A) [extracellular space] | several | - | - | -
PETNT181pp: Phosphoethanolamine transferase (c-C16:1) | KDO(2)-lipid (A) + Phosphatidylethanolamine (dioctadec-11-enoyl, n-C18:1) → 1,2-Diacyl-sn-glycerol (dioctadec-11-enoyl, n-C18:1) + Phosphoethanolamine KDO(2)-lipid (A) | periplasm | - | WP_043108555.1 | -
EDTXS3: Endotoxin Synthesis (palmitoleoyl ACP) | Cis-hexadec-9-enoyl-[acyl-carrier protein] (n-C16:1) + KDO(2)-lipid IV(A) → Acyl carrier protein + KDO(2)-lipid IV(A) with palmitoleoyl | cytosol | - | WP_043108533.1 | -
EDTXS4: Endotoxin Synthesis (myristoyl transferase) | KDO(2)-lipid IV(A) with palmitoleoyl + Myristoyl-ACP (n-C14:0ACP) → Acyl carrier protein + Cold adapted KDO(2)-lipid (A) | cytosol | - | - | -
LIPACabcpp: Lipid (cold) A transport via ABC system (periplasm) | ATP [cytosol] + H2O [cytosol] + Cold adapted KDO(2)-lipid (A) [cytosol] → ADP [cytosol] + H+ [cytosol] + Phosphate [cytosol] + Cold adapted KDO(2)-lipid (A) [periplasm] | several | - | WP_052199496.1 | -
CLIPAtex: Cold lipid A transport via vector (periplasm to extracellular) | Cold adapted KDO(2)-lipid (A) [periplasm] → Cold adapted KDO(2)-lipid (A) [extracellular space] | several | - | - | -

Genes: WP_043108533.1, WP_043107768.1, WP_043108835.1, WP_043107962.1, WP_052199496.1, WP_081999730.1, WP_043107414.1, WP_052199495.1, WP_043108555.1, WP_081999994.1, WP_043107411.1, WP_043107413.1, WP_043107819.1, WP_043107108.1, WP_052199300.1